# Metabolic pathways - Photobacterium damselae subsp. damselae (part 7 of 8)
KEGG pathway pds01100
Organism: Photobacterium damselae subsp. damselae (Prokaryotes > Bacteria > other Gammaproteobacteria > Photobacterium)
Projected from a reference pathway through KEGG orthologs, so not all of it need apply to this organism.

Further reactions:
Hydroxyproline <=> L-1-Pyrroline-3-hydroxy-5-carboxylate. Hydroxyproline + NAD+ <=> L-1-Pyrroline-3-hydroxy-5-carboxylate + NADH + H+ (R03291, EC 1.5.1.2). Catalysed by pyrroline-5-carboxylate reductase: CAY62_11905.
Hydroxyproline <=> L-1-Pyrroline-3-hydroxy-5-carboxylate. Hydroxyproline + NADP+ <=> L-1-Pyrroline-3-hydroxy-5-carboxylate + NADPH + H+ (R03293, EC 1.5.1.2). Catalysed by pyrroline-5-carboxylate reductase: CAY62_11905.
alpha-D-Ribose 1-phosphate <=> D-Ribose 5-phosphate (R01057, EC 5.4.2.2, 5.4.2.7). Catalysed by phosphoglucomutase: CAY62_04105; phosphopentomutase: CAY62_02205.
UMP <=> UTP. UTP + H2O <=> UMP + Diphosphate (R00662, EC 3.6.1.9, 3.6.1.-). Catalysed by nucleoside triphosphate diphosphatase: CAY62_11645; nucleoside triphosphate pyrophosphatase: CAY62_12570; UTP pyrophosphatase: CAY62_17500.
UMP <=> Uridine. UMP + H2O <=> Uridine + Orthophosphate (R00963, EC 3.1.3.5, 3.1.3.-). Catalysed by 5'-nucleotidase: CAY62_16275, CAY62_17770; pyrimidine 5'-nucleotidase: CAY62_17065; 5'-nucleotidase / UDP-sugar diphosphatase: ushA.
UMP <=> Uracil. UMP + Diphosphate <=> Uracil + 5-Phospho-alpha-D-ribose 1-diphosphate (R00966, EC 2.4.2.9). Catalysed by uracil phosphoribosyltransferase: CAY62_10805.
UMP <=> Uridine. UTP + Uridine <=> UDP + UMP (R00967). Catalysed by uridine kinase: CAY62_09035.
UMP <=> Uridine. GTP + Uridine <=> GDP + UMP (R00968, EC 2.7.1.48). Catalysed by uridine kinase: CAY62_09035.
UMP <=> Uridine. ITP + Uridine <=> IDP + UMP (R00970). Catalysed by uridine kinase: CAY62_09035.
UMP <=> Uridine. dGTP + Uridine <=> dGDP + UMP (R01880). Catalysed by uridine kinase: CAY62_09035.
UMP <=> Uridine. dTTP + Uridine <=> dTDP + UMP (R02097). Catalysed by uridine kinase: CAY62_09035.
UMP <=> Uridine. dCTP + Uridine <=> dCDP + UMP (R02327). Catalysed by uridine kinase: CAY62_09035.
UMP <=> Uridine. dUTP + Uridine <=> dUDP + UMP (R02332). Catalysed by uridine kinase: CAY62_09035.
UMP <=> Uracil. UMP + H2O <=> Uracil + D-Ribose 5-phosphate (R12955, EC 3.2.2.10). Catalysed by pyrimidine/purine-5'-nucleotide nucleosidase: CAY62_11200.
Riboflavin <=> FMN. FMN + H2O <=> Riboflavin + Orthophosphate (R00548, EC 3.1.3.102, 3.1.3.2). Catalysed by acid phosphatase (class B): CAY62_19765; FMN hydrolase / 5-amino-6-(5-phospho-D-ribitylamino)uracil phosphatase: CAY62_14800.
Thiamin diphosphate <=> Thiamin monophosphate. Thiamin diphosphate + H2O <=> Thiamin monophosphate + Orthophosphate (R00615, EC 3.6.1.-). Catalysed by ribosome biogenesis GTPase / thiamine phosphate phosphatase: CAY62_00735.
Thiamin diphosphate <=> Thiamin triphosphate. Thiamin diphosphate + ADP <=> Thiamin triphosphate + AMP (R11319, EC 2.7.4.3). Catalysed by adenylate kinase: CAY62_04005.
Inositol 1-phosphate <=> myo-Inositol. Inositol 1-phosphate + H2O <=> myo-Inositol + Orthophosphate (R01185, EC 3.1.3.25). Catalysed by myo-inositol-1(or 4)-monophosphatase: CAY62_02820.
Menaquinone <=> Menaquinol. Menaquinone + H+ + NADH <=> Menaquinol + NAD+ (R02964, EC 1.6.5.2). Catalysed by NAD(P)H dehydrogenase (quinone): CAY62_10770.
2-Polyprenyl-6-methoxyphenol <=> 2-Polyprenyl-6-methoxy-1,4-benzoquinone. 2-Polyprenyl-6-methoxyphenol + Oxygen <=> 2-Polyprenyl-6-methoxy-1,4-benzoquinone + H2O (R08773, EC 1.14.13.-). Catalysed by 2-octaprenyl-6-methoxyphenol hydroxylase: CAY62_11785.
2-Polyprenyl-6-methoxy-1,4-benzoquinone <=> 2-Polyprenyl-3-methyl-6-methoxy-1,4-benzoquinone. 2-Polyprenyl-6-methoxy-1,4-benzoquinone + S-Adenosyl-L-methionine <=> 2-Polyprenyl-3-methyl-6-methoxy-1,4-benzoquinone + S-Adenosyl-L-homocysteine (R08774). Catalysed by demethylmenaquinone methyltransferase / 2-methoxy-6-polyprenyl-1,4-benzoquinol methylase: CAY62_13885.
2-Polyprenyl-3-methyl-6-methoxy-1,4-benzoquinone <=> 2-Polyprenyl-3-methyl-5-hydroxy-6-methoxy-1,4-benzoquinone. 2-Polyprenyl-3-methyl-6-methoxy-1,4-benzoquinone + Reduced acceptor + Oxygen <=> 2-Polyprenyl-3-methyl-5-hydroxy-6-methoxy-1,4-benzoquinone + Acceptor + H2O (R08775, EC 1.14.13.-). Catalysed by 3-demethoxyubiquinol 3-hydroxylase: ubiF.
Links Ubiquinol and Ubiquinone. 2 Ubiquinol + Oxygen + 4 H+ <=> 2 Ubiquinone + 2 H2O + 4 H+ (R11325, EC 7.1.1.7). Catalysed by cytochrome bd ubiquinol oxidase subunit I: CAY62_04490; cytochrome bd ubiquinol oxidase subunit II: CAY62_04495.
Carboxynorspermidine <=> Norspermidine. Carboxynorspermidine <=> Norspermidine + CO2 (R09082, EC 4.1.1.96). Catalysed by carboxynorspermidine decarboxylase: CAY62_17315.
meso-2,6-Diaminoheptanedioate <=> UDP-N-acetylmuramoyl-L-alanyl-gamma-D-glutamyl-meso-2,6-diaminopimelate. ATP + UDP-N-acetylmuramoyl-L-alanyl-D-glutamate + meso-2,6-Diaminoheptanedioate <=> ADP + Orthophosphate + UDP-N-acetylmuramoyl-L-alanyl-gamma-D-glutamyl-meso-2,6-diaminopimelate (R02788, EC 6.3.2.13). Catalysed by UDP-N-acetylmuramoyl-L-alanyl-D-glutamate--2,6-diaminopimelate ligase: CAY62_12320.
UDP-N-acetylmuramoyl-L-alanyl-gamma-D-glutamyl-meso-2,6-diaminopimelate <=> UDP-N-acetylmuramoyl-L-alanyl-D-glutamyl-6-carboxy-L-lysyl-D-alanyl-D-alanine. ATP + UDP-N-acetylmuramoyl-L-alanyl-gamma-D-glutamyl-meso-2,6-diaminopimelate + D-Alanyl-D-alanine <=> ADP + Orthophosphate + UDP-N-acetylmuramoyl-L-alanyl-D-glutamyl-6-carboxy-L-lysyl-D-alanyl-D-alanine (R04617, EC 6.3.2.10). Catalysed by UDP-N-acetylmuramoyl-tripeptide--D-alanyl-D-alanine ligase: CAY62_12315.
UDP-N-acetylmuramoyl-L-alanyl-D-glutamyl-6-carboxy-L-lysyl-D-alanyl-D-alanine <=> Undecaprenyl-diphospho-N-acetylmuramoyl-L-alanyl-D-glutamyl-meso-2,6-diaminopimeloyl-D-alanyl-D-alanine. UDP-N-acetylmuramoyl-L-alanyl-D-glutamyl-6-carboxy-L-lysyl-D-alanyl-D-alanine + di-trans,poly-cis-Undecaprenyl phosphate <=> UMP + Undecaprenyl-diphospho-N-acetylmuramoyl-L-alanyl-D-glutamyl-meso-2,6-diaminopimeloyl-D-alanyl-D-alanine (R05630, EC 2.7.8.13). Catalysed by phospho-N-acetylmuramoyl-pentapeptide-transferase: CAY62_12310.
Undecaprenyl-diphospho-N-acetylmuramoyl-L-alanyl-D-glutamyl-meso-2,6-diaminopimeloyl-D-alanyl-D-alanine <=> Undecaprenyl-diphospho-N-acetylmuramoyl-(N-acetylglucosamine)-L-alanyl-D-glutamyl-meso-2,6-diaminopimeloyl-D-alanyl-D-alanine. Undecaprenyl-diphospho-N-acetylmuramoyl-L-alanyl-D-glutamyl-meso-2,6-diaminopimeloyl-D-alanyl-D-alanine + UDP-N-acetyl-alpha-D-glucosamine <=> Undecaprenyl-diphospho-N-acetylmuramoyl-(N-acetylglucosamine)-L-alanyl-D-glutamyl-meso-2,6-diaminopimeloyl-D-alanyl-D-alanine + UDP (R05032, EC 2.4.1.227). Catalysed by UDP-N-acetylglucosamine--N-acetylmuramyl-(pentapeptide) pyrophosphoryl-undecaprenol N-acetylglucosamine transferase: CAY62_12295.
UDP-glucose <=> D-Glucose 1-phosphate. UDP-glucose + H2O <=> UMP + D-Glucose 1-phosphate (R00287, EC 3.6.1.9). Catalysed by nucleoside triphosphate diphosphatase: CAY62_11645.
alpha,alpha'-Trehalose 6-phosphate <=> D-Glucose. H2O + alpha,alpha'-Trehalose 6-phosphate <=> D-Glucose + D-Glucose 6-phosphate (R00837, EC 3.2.1.93). Catalysed by trehalose-6-phosphate hydrolase: CAY62_18425.
O-Succinyl-L-homoserine <=> 2-Oxobutanoate. O-Succinyl-L-homoserine + H2O <=> 2-Oxobutanoate + Succinate + Ammonia (R00999, EC 2.5.1.48). Catalysed by cystathionine gamma-synthase: CAY62_13235.
O-Succinyl-L-homoserine <=> L-Homocysteine. O-Succinyl-L-homoserine + Hydrogen sulfide <=> L-Homocysteine + Succinate (R01288, EC 2.5.1.48). Catalysed by cystathionine gamma-synthase: CAY62_13235.
3-Hydroxyanthranilate <=> Cinnavalininate. 2 3-Hydroxyanthranilate + 4 Oxygen <=> Cinnavalininate + 2 Superoxide + 2 Hydrogen peroxide + 2 H+ (R02670, EC 1.11.1.21). Catalysed by catalase-peroxidase: CAY62_07195.
Nicotinate D-ribonucleotide <=> Nicotinate. Nicotinate D-ribonucleotide + Diphosphate + ADP + Orthophosphate <=> Nicotinate + 5-Phospho-alpha-D-ribose 1-diphosphate + ATP + H2O + H+ (R01724, EC 6.3.4.21). Catalysed by nicotinate phosphoribosyltransferase: CAY62_06725.
Nicotinate <=> Nicotinamide. Nicotinamide + H2O <=> Nicotinate + Ammonia (R01268, EC 3.5.1.19). Catalysed by nicotinamidase/pyrazinamidase: CAY62_00375.
Nicotinate D-ribonucleotide <=> Deamino-NAD+. Deamino-NAD+ + H2O <=> AMP + Nicotinate D-ribonucleotide (R03004, EC 3.6.1.22, 3.6.1.9). Catalysed by NAD+ diphosphatase: CAY62_00475; nucleoside triphosphate diphosphatase: CAY62_11645.
Nicotinate D-ribonucleotide <=> Nicotinate D-ribonucleoside. Nicotinate D-ribonucleotide + H2O <=> Nicotinate D-ribonucleoside + Orthophosphate (R03346, EC 3.1.3.5). Catalysed by 5'-nucleotidase: CAY62_16275, CAY62_17770; 5'-nucleotidase / UDP-sugar diphosphatase: ushA.
Nicotinate D-ribonucleoside <=> Nicotinate. Nicotinate D-ribonucleoside + Orthophosphate <=> Nicotinate + alpha-D-Ribose 1-phosphate + H+ (R02295, EC 2.4.2.1). Catalysed by purine-nucleoside phosphorylase: CAY62_02210, CAY62_18870.
NAD+ <=> NADP+. ATP + NAD+ <=> ADP + NADP+ (R00104, EC 2.7.1.23). Catalysed by NAD+ kinase: ppnK (CAY62_02390).
NAD+ <=> NADP+. NADPH + NAD+ <=> NADP+ + NADH (R00112, EC 1.6.1.1). Catalysed by NAD(P) transhydrogenase: CAY62_00210.
NAD+ <=> NADP+. NADPH + NAD+ + H+ <=> NADP+ + NADH + H+ (R13176, EC 7.1.1.1). Catalysed by proton-translocating NAD(P)+ transhydrogenase subunit alpha: CAY62_16250; proton-translocating NAD(P)+ transhydrogenase subunit beta: CAY62_16245.
dGDP <=> dGTP. dGTP + Pyruvate <=> dGDP + Phosphoenolpyruvate (R01858, EC 2.7.1.40). Catalysed by pyruvate kinase: CAY62_01335, CAY62_08115.
dGDP <=> dGMP. ATP + dGMP <=> ADP + dGDP (R02090, EC 2.7.4.8). Catalysed by guanylate kinase: CAY62_13540.
dCDP <=> dCMP. ATP + dCMP <=> ADP + dCDP (R01665, EC 2.7.4.25). Catalysed by CMP/dCMP kinase: CAY62_08220.
L-Alanine <=> Pyruvate. L-Alanine + NAD+ + H2O <=> Pyruvate + Ammonia + NADH + H+ (R00396, EC 1.4.1.1). Catalysed by alanine dehydrogenase: CAY62_05680.
L-Alanine <=> D-Alanine (R00401, EC 5.1.1.1). Catalysed by alanine racemase: CAY62_00965.
Formate <=> CO2. Formate + NAD+ <=> H+ + CO2 + NADH (R00519, EC 1.17.1.9). Catalysed by formate dehydrogenase major subunit: CAY62_06430, CAY62_15335; formate dehydrogenase iron-sulfur subunit: CAY62_02590, CAY62_06435; formate dehydrogenase subunit gamma: CAY62_06440.
L-Citrulline <=> L-Arginine. L-Arginine + H2O <=> L-Citrulline + Ammonia (R00552, EC 3.5.3.6). Catalysed by arginine deiminase: CAY62_01515.
4-Guanidinobutanoate <=> 4-Aminobutanoate. L-Arginine + 4-Aminobutanoate <=> L-Ornithine + 4-Guanidinobutanoate (R01989, EC 2.1.4.1). Catalysed by glycine amidinotransferase: CAY62_17855.
Indole <=> L-Tryptophan. L-Serine + Indole <=> L-Tryptophan + H2O (R00674, EC 4.2.1.20). Catalysed by tryptophan synthase alpha chain: CAY62_04750; tryptophan synthase beta chain: CAY62_04755.
Pyridoxal phosphate <=> Pyridoxamine phosphate. Pyridoxamine phosphate + H2O + Oxygen <=> Pyridoxal phosphate + Ammonia + Hydrogen peroxide (R00277, EC 1.4.3.5). Catalysed by pyridoxamine 5'-phosphate oxidase: CAY62_18275.
Pyridoxamine phosphate <=> Pyridoxamine. ATP + Pyridoxamine <=> ADP + Pyridoxamine phosphate (R02493, EC 2.7.1.35). Catalysed by pyridoxine kinase: CAY62_19065.
2-Dehydro-3-deoxy-D-gluconate <=> (4S)-4,6-Dihydroxy-2,5-dioxohexanoate. 2-Dehydro-3-deoxy-D-gluconate + NAD+ <=> (4S)-4,6-Dihydroxy-2,5-dioxohexanoate + NADH + H+ (R01542, EC 1.1.1.127). Catalysed by 2-dehydro-3-deoxy-D-gluconate 5-dehydrogenase: CAY62_18630.
O-Phospho-L-serine <=> L-Cysteine. O-Phospho-L-serine + Hydrogen sulfide <=> L-Cysteine + Orthophosphate (R07274, EC 2.5.1.47). Catalysed by cysteine synthase: CAY62_03340, CAY62_03780.
Thiamine <=> 5-(2-Hydroxyethyl)-4-methylthiazole + 4-Amino-5-hydroxymethyl-2-methylpyrimidine. Thiamine + H2O <=> 4-Amino-5-hydroxymethyl-2-methylpyrimidine + 5-(2-Hydroxyethyl)-4-methylthiazole + H+ (R02133, EC 3.5.99.2). Catalysed by thiaminase (transcriptional activator TenA): CAY62_16685.
Thiamine <=> Thiamin monophosphate. ATP + Thiamine <=> ADP + Thiamin monophosphate (R02134, EC 2.7.1.89). Catalysed by thiamine kinase: CAY62_07940.
4-Amino-5-aminomethyl-2-methylpyrimidine <=> 4-Amino-5-hydroxymethyl-2-methylpyrimidine. 4-Amino-5-aminomethyl-2-methylpyrimidine + H2O <=> 4-Amino-5-hydroxymethyl-2-methylpyrimidine + Ammonia (R09993, EC 3.5.99.2). Catalysed by thiaminase (transcriptional activator TenA): CAY62_16685.
Thymine <=> Thymidine. Thymidine + Orthophosphate <=> Thymine + 2-Deoxy-D-ribose 1-phosphate (R01570, EC 2.4.2.2, 2.4.2.4). Catalysed by thymidine phosphorylase: CAY62_02200; purine/pyrimidine-nucleoside phosphorylase: CAY62_00530.
Thymidine <=> dTMP. ATP + Thymidine <=> ADP + dTMP (R01567, EC 2.7.1.21). Catalysed by thymidine kinase: CAY62_04300.
dTTP <=> dTMP. dTTP + H2O <=> dTMP + Diphosphate (R11323, EC 3.6.1.9, 3.6.1.-). Catalysed by nucleoside triphosphate diphosphatase: CAY62_11645; nucleoside triphosphate pyrophosphatase: CAY62_12570.
dTMP <=> Thymine. dTMP + H2O <=> Thymine + 2-Deoxy-D-ribose 1-phosphate (R12956, EC 3.2.2.10). Catalysed by pyrimidine/purine-5'-nucleotide nucleosidase: CAY62_11200.
Thymidine <=> dTMP. dTMP + H2O <=> Thymidine + Orthophosphate (R01569, EC 3.1.3.5, 3.1.3.89, 3.1.3.-). Catalysed by 5'-nucleotidase: CAY62_16275, CAY62_17770; 5'-deoxynucleotidase: CAY62_09620; pyrimidine 5'-nucleotidase: CAY62_17065; 5'-nucleotidase / UDP-sugar diphosphatase: ushA.
3-Hydroxypimeloyl-CoA <=> 3-Oxopimeloyl-CoA. 3-Hydroxypimeloyl-CoA + NAD+ <=> 3-Oxopimeloyl-CoA + NADH + H+ (R05305, EC 1.1.1.35). Catalysed by 3-hydroxyacyl-CoA dehydrogenase / enoyl-CoA hydratase / 3-hydroxybutyryl-CoA epimerase: CAY62_03745; 3-hydroxyacyl-CoA dehydrogenase / enoyl-CoA hydratase / 3-hydroxybutyryl-CoA epimerase / enoyl-CoA isomerase: CAY62_14080.
3-Oxopimeloyl-CoA <=> Glutaryl-CoA. 3-Oxopimeloyl-CoA + CoA <=> Glutaryl-CoA + Acetyl-CoA (R05586, EC 2.3.1.16). Catalysed by acetyl-CoA acyltransferase: CAY62_03740, CAY62_14085.
Biotin <=> Biotinyl-5'-AMP. ATP + Biotin <=> Diphosphate + Biotinyl-5'-AMP (R01074, EC 6.3.4.15). Catalysed by BirA family transcriptional regulator, biotin operon repressor / biotin---[acetyl-CoA-carboxylase] ligase: CAY62_00395.
Biotinyl-5'-AMP <=> Holo-[carboxylase]. Biotinyl-5'-AMP + Apo-[carboxylase] <=> AMP + Holo-[carboxylase] (R05145, EC 6.3.4.15). Catalysed by BirA family transcriptional regulator, biotin operon repressor / biotin---[acetyl-CoA-carboxylase] ligase: CAY62_00395.
Urea <=> HCO3-. Urea + 2 H2O <=> HCO3- + 2 Ammonia (R13420, EC 3.5.1.5). Catalysed by urease subunit alpha: CAY62_17985; urease subunit beta: CAY62_17980; urease subunit gamma: CAY62_17975.
HCO3- <=> CO2. HCO3- + H+ <=> CO2 + H2O (R10092, EC 4.2.1.1). Catalysed by carbonic anhydrase: CAY62_12105; carbonic anhydrase: CAY62_00715.
Maltose <=> D-Glucose. Amylose + n D-Glucose <=> n Maltose (R05196, EC 2.4.1.25). Catalysed by 4-alpha-glucanotransferase: CAY62_15770.
S-Adenosyl-L-homocysteine <=> S-Inosyl-L-homocysteine. S-Adenosyl-L-homocysteine + H2O <=> S-Inosyl-L-homocysteine + Ammonia (R00193, EC 3.5.4.28). Catalysed by 5-methylthioadenosine/S-adenosylhomocysteine deaminase: CAY62_16465.
Tetrahydrobiopterin <=> 7,8-Dihydrobiopterin. Tetrahydrobiopterin + NADP+ <=> 7,8-Dihydrobiopterin + NADPH + H+ (R11765, EC 1.5.1.3). Catalysed by dihydrofolate reductase: CAY62_01220.
N-Acetylneuraminate <=> N-Acetyl-D-mannosamine. N-Acetylneuraminate <=> N-Acetyl-D-mannosamine + Pyruvate (R01811, EC 4.1.3.3). Catalysed by N-acetylneuraminate lyase: CAY62_04465.
L-2,4-Diaminobutanoate <=> 1,3-Diaminopropane. L-2,4-Diaminobutanoate <=> 1,3-Diaminopropane + CO2 (R07650, EC 4.1.1.86). Catalysed by L-2,4-diaminobutyrate decarboxylase: CAY62_17325.
Galactosylceramide <=> GM4. Galactosylceramide + N-Acetylneuraminate <=> GM4 + H2O (R04018, EC 3.2.1.18). Catalysed by sialidase: CAY62_15680.
Galactosylceramide <=> Sulfatide. Sulfatide + H2O <=> Galactosylceramide + Sulfate (R04856, EC 3.1.6.1). Catalysed by arylsulfatase: CAY62_18690.
Reduced FMN <=> Prenylated FMNH2. Dimethylallyl phosphate + Reduced FMN <=> Prenylated FMNH2 + Orthophosphate (R11225, EC 2.5.1.129). Catalysed by flavin prenyltransferase: CAY62_01155.
Formaldehyde <=> S-(Hydroxymethyl)glutathione. Glutathione + Formaldehyde <=> S-(Hydroxymethyl)glutathione (R06982, EC 4.4.1.22). Catalysed by S-(hydroxymethyl)glutathione synthase: CAY62_04965.
S-(Hydroxymethyl)glutathione <=> S-Formylglutathione. S-(Hydroxymethyl)glutathione + NAD+ <=> S-Formylglutathione + NADH + H+ (R06983, EC 1.1.1.284). Catalysed by S-(hydroxymethyl)glutathione dehydrogenase / alcohol dehydrogenase: CAY62_02975.
S-Formylglutathione <=> Formate. S-Formylglutathione + H2O <=> Formate + Glutathione (R00527, EC 3.1.2.12). Catalysed by S-formylglutathione hydrolase: CAY62_02970.
Trimethylamine <=> Trimethylamine N-oxide. Trimethylamine + 2 Ferricytochrome c + H2O <=> Trimethylamine N-oxide + 2 Ferrocytochrome c + 2 H+ (R02560, EC 1.7.2.3). Catalysed by trimethylamine-N-oxide reductase (cytochrome c): CAY62_04930, CAY62_05195, CAY62_05955; trimethylamine-N-oxide reductase (cytochrome c): CAY62_08770, CAY62_16720.
Molybdoenzyme molybdenum cofactor <=> Guanylyl molybdenum cofactor. Molybdoenzyme molybdenum cofactor + GTP <=> Guanylyl molybdenum cofactor + Diphosphate (R11581, EC 2.7.7.77). Catalysed by molybdenum cofactor guanylyltransferase: CAY62_06190.
Ureidoacrylate <=> Aminoacrylate. Ureidoacrylate + H2O <=> Aminoacrylate + Carbamate (R09980, EC 3.5.1.110). Catalysed by ureidoacrylate peracid hydrolase: CAY62_05685.
Propanoate <=> Propanoyl-CoA. ATP + Propanoate + CoA <=> AMP + Diphosphate + Propanoyl-CoA (R00925, EC 6.2.1.1). Catalysed by acetyl-CoA synthetase: CAY62_00605.
Propanoate <=> Propanoyl phosphate. ATP + Propanoate <=> ADP + Propanoyl phosphate (R01353, EC 2.7.2.1). Catalysed by acetate kinase: CAY62_10250, CAY62_18485.
D-Galactosamine 6-phosphate <=> D-Tagatose 6-phosphate. D-Galactosamine 6-phosphate + H2O <=> D-Tagatose 6-phosphate + Ammonia (R08365, EC 3.5.99.-). Catalysed by D-galactosamine 6-phosphate deaminase/isomerase: CAY62_18595.
D-Tagatose 6-phosphate <=> D-Tagatose 1,6-bisphosphate. D-Tagatose 6-phosphate + ATP <=> D-Tagatose 1,6-bisphosphate + ADP (R03236, EC 2.7.1.11). Catalysed by 6-phosphofructokinase 1: CAY62_13340.
D-Tagatose 1,6-bisphosphate <=> D-Glyceraldehyde 3-phosphate. D-Tagatose 1,6-bisphosphate <=> Glycerone phosphate + D-Glyceraldehyde 3-phosphate (R01069, EC 4.1.2.40). Catalysed by tagatose 1,6-diphosphate aldolase GatY/KbaY: CAY62_18700; D-tagatose-1,6-bisphosphate aldolase subunit GatZ/KbaZ: CAY62_18590.
D-Tagatose 6-phosphate <=> D-Tagatose 1,6-bisphosphate. CTP + D-Tagatose 6-phosphate <=> CDP + D-Tagatose 1,6-bisphosphate (R03237, EC 2.7.1.11). Catalysed by 6-phosphofructokinase 1: CAY62_13340.
D-Tagatose 6-phosphate <=> D-Tagatose 1,6-bisphosphate. UTP + D-Tagatose 6-phosphate <=> UDP + D-Tagatose 1,6-bisphosphate (R03238, EC 2.7.1.11). Catalysed by 6-phosphofructokinase 1: CAY62_13340.
D-Tagatose 6-phosphate <=> D-Tagatose 1,6-bisphosphate. ITP + D-Tagatose 6-phosphate <=> IDP + D-Tagatose 1,6-bisphosphate (R03239, EC 2.7.1.11). Catalysed by 6-phosphofructokinase 1: CAY62_13340.
myo-Inositol 4-phosphate <=> myo-Inositol. myo-Inositol 4-phosphate + H2O <=> myo-Inositol + Orthophosphate (R01186, EC 3.1.3.25). Catalysed by myo-inositol-1(or 4)-monophosphatase: CAY62_02820.
Glycerone <=> Glycerol. Glycerol + NAD+ <=> Glycerone + NADH + H+ (R01034, EC 1.1.1.6). Catalysed by glycerol dehydrogenase: CAY62_02155.
Carboxyspermidine <=> Spermidine. Carboxyspermidine <=> Spermidine + CO2 (R09081, EC 4.1.1.96). Catalysed by carboxynorspermidine decarboxylase: CAY62_17315.
3,4-Dihydroxymandelaldehyde <=> 3,4-Dihydroxyphenylethyleneglycol. 3,4-Dihydroxyphenylethyleneglycol + NAD+ <=> 3,4-Dihydroxymandelaldehyde + NADH + H+ (R04880, EC 1.1.1.1). Catalysed by S-(hydroxymethyl)glutathione dehydrogenase / alcohol dehydrogenase: CAY62_02975; acetaldehyde dehydrogenase / alcohol dehydrogenase: CAY62_04395; alcohol dehydrogenase: CAY62_04670, CAY62_14620.
Creatinine <=> N-Methylhydantoin. Creatinine + H2O <=> N-Methylhydantoin + Ammonia (R02922, EC 3.5.4.21). Catalysed by cytosine/creatinine deaminase: CAY62_15110.
L-Glutamate 5-semialdehyde <=> L-Glutamate. L-Glutamate 5-semialdehyde + NAD+ + H2O <=> L-Glutamate + NADH + H+ (R00245, EC 1.2.1.88). Catalysed by RHH-type transcriptional regulator, proline utilization regulon repressor / proline dehydrogenase / delta 1-pyrroline-5-carboxylate dehydrogenase: CAY62_18255.
3'-Phosphoadenylyl sulfate <=> Adenylyl sulfate. 3'-Phosphoadenylyl sulfate + H2O <=> Adenylyl sulfate + Orthophosphate (R00508, EC 3.1.3.7). Catalysed by 3'(2'), 5'-bisphosphate nucleotidase: CAY62_00205, CAY62_01085.
Lactose <=> alpha-D-Glucose + D-Galactose. Lactose + H2O <=> alpha-D-Glucose + D-Galactose (R01678, EC 3.2.1.23). Catalysed by evolved beta-galactosidase subunit alpha: CAY62_04655; evolved beta-galactosidase subunit beta: CAY62_04650.
Raffinose <=> Sucrose. Raffinose + H2O <=> D-Galactose + Sucrose (R01103, EC 3.2.1.22). Catalysed by alpha-galactosidase: CAY62_15205.
Melibiose <=> D-Glucose. Melibiose + H2O <=> D-Galactose + D-Glucose (R01101, EC 3.2.1.22). Catalysed by alpha-galactosidase: CAY62_15205.
D-Gal alpha 1->6D-Gal alpha 1->6D-Glucose <=> D-Galactose. D-Gal alpha 1->6D-Gal alpha 1->6D-Glucose + H2O <=> D-Galactose + Melibiose (R05549, EC 3.2.1.22). Catalysed by alpha-galactosidase: CAY62_15205.
Raffinose <=> Stachyose. Stachyose + H2O <=> Raffinose + D-Galactose (R03634, EC 3.2.1.22). Catalysed by alpha-galactosidase: CAY62_15205.
sn-Glycerol 3-phosphate <=> Glycerone phosphate. sn-Glycerol 3-phosphate + NAD+ <=> Glycerone phosphate + NADH + H+ (R00842, EC 1.1.1.94). Catalysed by glycerol-3-phosphate dehydrogenase (NAD(P)+): CAY62_13370.
sn-Glycerol 3-phosphate <=> Glycerone phosphate. sn-Glycerol 3-phosphate + NADP+ <=> Glycerone phosphate + NADPH + H+ (R00844, EC 1.1.1.94). Catalysed by glycerol-3-phosphate dehydrogenase (NAD(P)+): CAY62_13370.
sn-Glycerol 3-phosphate <=> Glycerol. ATP + Glycerol <=> ADP + sn-Glycerol 3-phosphate (R00847, EC 2.7.1.30). Catalysed by glycerol kinase: CAY62_13310.
sn-Glycerol 3-phosphate <=> Glycerone phosphate. sn-Glycerol 3-phosphate + FAD <=> Glycerone phosphate + FADH2 (R00848, EC 1.1.5.3). Catalysed by glycerol-3-phosphate dehydrogenase: CAY62_08390, CAY62_13695; glycerol-3-phosphate dehydrogenase subunit B: CAY62_08395; glycerol-3-phosphate dehydrogenase subunit C: CAY62_08400.
sn-Glycerol 3-phosphate <=> 1-Acyl-sn-glycerol 3-phosphate. Acyl phosphate + sn-Glycerol 3-phosphate <=> 1-Acyl-sn-glycerol 3-phosphate + Orthophosphate (R12241, EC 2.3.1.275). Catalysed by acyl phosphate:glycerol-3-phosphate acyltransferase: CAY62_01370.
1-Organyl-2-lyso-sn-glycero-3-phosphocholine <=> 1-Radyl-2-acyl-sn-glycero-3-phosphocholine. 1-Radyl-2-acyl-sn-glycero-3-phosphocholine + H2O <=> 1-Organyl-2-lyso-sn-glycero-3-phosphocholine + Carboxylate (R07387, EC 3.1.1.4). Catalysed by phospholipase A1/A2: CAY62_08520, CAY62_10085.
1,2-Diacyl-sn-glycerol <=> Phosphatidate. ATP + 1,2-Diacyl-sn-glycerol <=> ADP + Phosphatidate (R02240, EC 2.7.1.107). Catalysed by diacylglycerol kinase (ATP): CAY62_18560.
N-Acetyl-D-glucosamine 6-phosphate <=> D-Glucosamine 6-phosphate. N-Acetyl-D-glucosamine 6-phosphate + H2O <=> D-Glucosamine 6-phosphate + Acetate (R02059, EC 3.5.1.25). Catalysed by N-acetylglucosamine-6-phosphate deacetylase: CAY62_04040, CAY62_14950.
N-Acetyl-D-glucosamine 6-phosphate <=> N-Acetyl-D-mannosamine 6-phosphate (R02087, EC 5.1.3.9). Catalysed by N-acylglucosamine-6-phosphate 2-epimerase: CAY62_04475.
N-Acetyl-D-glucosamine 6-phosphate <=> N-Acetylmuramic acid 6-phosphate. (R)-Lactate + N-Acetyl-D-glucosamine 6-phosphate <=> N-Acetylmuramic acid 6-phosphate + H2O (R08555, EC 4.2.1.126). Catalysed by N-acetylmuramic acid 6-phosphate etherase: CAY62_16610.
Taurocholate <=> Cholic acid. Taurocholate + H2O <=> Cholic acid + Taurine (R02797, EC 3.5.1.24). Catalysed by choloylglycine hydrolase: CAY62_18360.
Glycocholate <=> Cholic acid. Glycocholate + H2O <=> Cholic acid + Glycine (R05835, EC 3.5.1.24). Catalysed by choloylglycine hydrolase: CAY62_18360.
Lactosylceramide <=> Globotriaosylceramide. H2O + Globotriaosylceramide <=> D-Galactose + Lactosylceramide (R05961, EC 3.2.1.22). Catalysed by alpha-galactosidase: CAY62_15205.
Globotriaosylceramide <=> Globoside. H2O + Globoside <=> N-Acetyl-D-galactosamine + Globotriaosylceramide (R05963, EC 3.2.1.52). Catalysed by hexosaminidase: CAY62_01650, CAY62_04065.
GM3 <=> GM2. GM2 + H2O <=> GM3 + N-Acetyl-D-galactosamine (R06004, EC 3.2.1.52). Catalysed by hexosaminidase: CAY62_01650, CAY62_04065.
5-Dehydro-4-deoxy-D-glucuronate <=> (4S)-4,6-Dihydroxy-2,5-dioxohexanoate (R04383, EC 5.3.1.17). Catalysed by 4-deoxy-L-threo-5-hexosulose-uronate ketol-isomerase: CAY62_18625.
CDP-diacylglycerol <=> Phosphatidylglycerophosphate. CDP-diacylglycerol + sn-Glycerol 3-phosphate <=> CMP + Phosphatidylglycerophosphate (R01801, EC 2.7.8.5). Catalysed by CDP-diacylglycerol---glycerol-3-phosphate 3-phosphatidyltransferase: CAY62_05535.
Phosphatidylglycerophosphate <=> Phosphatidylglycerol. Phosphatidylglycerophosphate + H2O <=> Phosphatidylglycerol + Orthophosphate (R02029, EC 3.1.3.27). Catalysed by phosphatidylglycerophosphatase A: CAY62_03055; phosphatidylglycerophosphatase B: CAY62_06155.
Cardiolipin <=> Phosphatidylglycerol. 2 Phosphatidylglycerol <=> Cardiolipin + Glycerol (R07390, EC 2.7.8.-). Catalysed by cardiolipin synthase A/B: CAY62_04690.
Cardiolipin <=> Phosphatidylglycerol. Phosphatidylglycerol + Phosphatidylethanolamine <=> Cardiolipin + Ethanolamine (R11062, EC 2.7.8.-). Catalysed by cardiolipin synthase C: CAY62_17105.
D-Glucose 6-phosphate <=> D-Fructose 6-phosphate (R00771, EC 5.3.1.9). Catalysed by glucose-6-phosphate isomerase: CAY62_00980.
Lactosylceramide sulfate <=> Gangliotriaosylceramide-II3 sulfate. Gangliotriaosylceramide-II3 sulfate + H2O <=> Lactosylceramide sulfate + N-Acetyl-D-galactosamine (R12963, EC 3.2.1.52). Catalysed by hexosaminidase: CAY62_01650, CAY62_04065.
Cys-Gly <=> Glycine + L-Cysteine. Cys-Gly + H2O <=> L-Cysteine + Glycine (R00899, EC 3.4.11.1, 3.4.11.2, 3.4.11.23, 3.4.13.-). Catalysed by leucyl aminopeptidase: CAY62_01550, CAY62_17845; aminopeptidase N: CAY62_06720; dipeptidase D: CAY62_03195; PepB aminopeptidase: CAY62_02870, CAY62_02875.
Glutathione <=> R-S-Glutathione. RX + Glutathione <=> Halide + R-S-Glutathione (R03522, EC 2.5.1.18). Catalysed by glutathione S-transferase: CAY62_15085.
R-S-Cysteinylglycine <=> S-Substituted L-cysteine. R-S-Cysteinylglycine + H2O <=> S-Substituted L-cysteine + Glycine (R04951, EC 3.4.11.1, 3.4.11.2, 3.4.11.23, 3.4.13.-). Catalysed by leucyl aminopeptidase: CAY62_01550, CAY62_17845; aminopeptidase N: CAY62_06720; dipeptidase D: CAY62_03195; PepB aminopeptidase: CAY62_02870, CAY62_02875.
Glutathione disulfide <=> Glutathione. 2 Glutathione + NADP+ <=> Glutathione disulfide + NADPH + H+ (R00115, EC 1.8.1.7). Catalysed by glutathione reductase (NADPH): CAY62_14625.
Glutathione disulfide <=> Glutathione. Hydrogen peroxide + 2 Glutathione <=> Glutathione disulfide + 2 H2O (R00274, EC 1.11.1.9). Catalysed by glutathione peroxidase: CAY62_17110.
Glutathione disulfide <=> Glutathione. 2 Glutathione + ROOH <=> Glutathione disulfide + H2O + ROH (R12578, EC 1.11.1.27). Catalysed by glutathione-dependent peroxiredoxin: CAY62_13195.
Pyridoxal <=> Pyridoxal phosphate. Pyridoxal phosphate + H2O <=> Pyridoxal + Orthophosphate (R00173, EC 3.1.3.74). Catalysed by sugar-phosphatase / pyridoxal phosphatase: CAY62_13805.
4-Hydroxy-2-oxoglutarate <=> Glyoxylate. 4-Hydroxy-2-oxoglutarate <=> Pyruvate + Glyoxylate (R00470, EC 4.1.3.42). Catalysed by 2-dehydro-3-deoxyphosphogluconate aldolase / (4S)-4-hydroxy-2-oxoglutarate aldolase: CAY62_02625, CAY62_18710.
L-Asparagine <=> L-Aspartate. L-Asparagine + H2O <=> L-Aspartate + Ammonia (R00485, EC 3.5.1.1). Catalysed by L-asparaginase: CAY62_09475, CAY62_17090; L-asparaginase / beta-aspartyl-peptidase: CAY62_17850.
L-Asparagine <=> L-Aspartate. ATP + L-Aspartate + L-Glutamine + H2O <=> AMP + Diphosphate + L-Asparagine + L-Glutamate (R00578, EC 6.3.5.4). Catalysed by asparagine synthase (glutamine-hydrolysing): asnB (CAY62_04025), CAY62_17540.
ITP <=> IDP. ITP + H2O <=> IDP + Orthophosphate (R00719, EC 3.6.1.73). Catalysed by inosine/xanthosine triphosphatase: CAY62_02250.
